Automatically generated model for Zebrafish-Liver-het - Zebrafish-Liver-het (SimonLammmm/ad-pd-retinoid): Transport, Endoplasmic Reticular
Organism: an organism or community that the file does not name
3 reactions.
The model file names no subsystems; reactions are grouped by the subsystem or pathway that their identifiers have in BiGG, VMH, KEGG or MetaCyc, so a group may be only a fragment of its pathway.

reaction | equation | compartment | EC | gene rule | PMID
ACCOAtr: acetyl-coa transport | Acetyl-CoA [cytoplasm] <=> Acetyl-CoA [endoplasmic reticulum lumen] | several | - | - | -
ATP2ter: AMP/ATP transporter, endoplasmic reticulum | ATP [cytoplasm] + AMP [endoplasmic reticulum lumen] <=> ATP [endoplasmic reticulum lumen] + AMP [cytoplasm] | several | - | - | -
PPItr: Diphosphate transporter, endoplasmic reticulum | Diphosphate [cytoplasm] <=> Diphosphate [endoplasmic reticulum lumen] | several | - | - | -